A KEGG organism pathway
Organism: Pantoea ananatis LMG 20103 (Prokaryotes > Bacteria > Enterobacteria > Pantoea)
Genes are placed on KEGG's reference pathway by orthology. The organism may not use every step.

Interactions and regulation (reference wiring, genes placed by orthology):
Sulfate/Thiosulfate is linked to the complex of cysA + cysW + cysU + cysP (relation type not given).
Orthophosphate is linked to the complex of pstB1/pstB + pstA1/pstA + pstC + sphX/pstS (relation type not given).
Nitrate/Nitrite/Cyanate is linked to the complex of nasD + nrtB + nrtA (relation type not given).
L-Lysine/L-Arginine/L-Ornithine is linked to the complex of argT + hisQ + hisM + hisP (relation type not given).
Orthophosphoric monoester is linked to the complex of phnC + phnE/ptxC + phnD (relation type not given).
L-Histidine is linked to the complex of hisP + hisQ + hisM + argT (relation type not given).
Lipopolysaccharide is linked to the complex of abcA + wzm (relation type not given).
Taurine is linked to the complex of tauB + tauC + tauA (relation type not given).
Alkanesulfonate is linked to the complex of ssuB + ssuD + ssuA (relation type not given).
L-Arginine is linked to the complex of artP + artQ + artM + artI + artJ (relation type not given).
L-Glutamate/L-Aspartate is linked to the complex of gltL + gltJ + gltK + gltI (relation type not given).
Octopine/Nopaline is linked to the complex of hisP + occQ + occM + occT (relation type not given).
Thiamine is linked to the complex of thiQ + thiP + tbpA (relation type not given).
Fe3+ is linked to the complex of fbpC + modB + potD (relation type not given).
Molybdate is linked to the complex of modF + modC + modB + modA (relation type not given).
L-Cystine is linked to the complex of yecC + yecS + fliY (relation type not given).
L-Amino acid is linked to the complex of yhdZ + yhdY + yhdX + yhdW (relation type not given).
Lipoprotein is linked to the complex of lolD + lolC/lolE (relation type not given).
Putrescine is linked to the complex of potI + potG + potF + potH (relation type not given).
Lipopolysaccharide is linked to the complex of yhbG + yjgQ + yjgP (relation type not given).
Heme is linked to the complex of ccmA + ccmB + ccmC (relation type not given).
Maltose/Maltodextrin is linked to the complex of malK/lacK + malG + malF + malE (relation type not given).
Betaine/Choline/L-Proline is linked to the complex of proV + proW + proX (relation type not given).
Betaine/Choline/L-Proline is linked to the complex of yehX/opuBA + yehW/opuCB/yehY + opuCC/yehZ (relation type not given).
Galactose oligosaccharide/Cyclomaltodextrin/Maltodextrin is linked to malK/lacK (relation type not given).
L-Valine/L-Leucine/L-Isoleucine is linked to the complex of livF + livG + livM + livH + livK (relation type not given).
Melibiose/Raffinose/Isomaltotriose is linked to the complex of araQ + yurN + msmE (relation type not given).
Mannitol/D-Sorbitol is linked to malK/lacK (relation type not given).
D-Methionine is linked to the complex of metN + metI + metQ (relation type not given).
Urea is linked to the complex of braG + braF + livM + braD + amiC (relation type not given).
Oligopeptide is linked to the complex of oppF + oppD + oppC + oppB + oppA/mppA (relation type not given).
Dipeptide/Heme/5-Aminolevulinate is linked to the complex of dppF + dppD + dppC + dppB + dppA (relation type not given).
alpha,alpha-Trehalose/Maltose is linked to malK/lacK (relation type not given).
Glutathione is linked to the complex of yliA + yliD + yliC + yliB (relation type not given).
Phospholipid is linked to the complex of yrbF + yrbE + yrbC + yrbD + yrbB (relation type not given).
Vitamin B12 is linked to the complex of btuD + btuC + btuF (relation type not given).
Fe(III)hydroxamate is linked to the complex of fhuD + fhuB + fhuC (relation type not given).
Zinc cation is linked to the complex of znuC + znuB + znuA (relation type not given).
Fe2+/Manganese is linked to the complex of yfeB + yfeD + yfeC + yfeA (relation type not given).
L-Arabinose is linked to the complex of araG + araH + araF (relation type not given).
Methyl beta-D-galactoside is linked to the complex of mglA + mglC + mglB (relation type not given).
D-Xylose is linked to the complex of xylG + xylH + xylF (relation type not given).
AI-2/D-Ribose/D-Xylose is linked to the complex of rbsA + rbsC + rbsB/PANA_0367 [rbsB] (relation type not given).
D-Galactofuranose is linked to the complex of ytfQ + ytfR + yjfF/ytfT (relation type not given).
Erythritol is linked to the complex of rbsA + rbsC + rbsB (relation type not given).
sn-Glycerol 3-phosphate is linked to the complex of malK/ugpC + araQ/ugpE + yurN/ugpA + ugpB (relation type not given).
myo-Inositol is linked to the complex of mglA + rbsC + mocB (relation type not given).
Inositol 1-phosphate is linked to the complex of lacK + ycjP + ugpA + malE (relation type not given).

Genes:
cysP (PANA_2772): CysP [K02048]
sbp (PANA_3868): Sbp [K23163]
cysU (PANA_2771): CysU [K02046]
cysW (PANA_2770): CysW [K02047]
cysA (PANA_2769): CysA [K02045; EC 7.3.2.3]
nrtA (PANA_1659): NrtA [K15576]
nrtB (PANA_1660): NrtB [K15577]
nasD (PANA_1661): NasD [K15578; EC 7.3.2.4]
tauA (PANA_3646): TauA [K15551]
tauC (PANA_3644): TauC [K15552]
tauB (PANA_3645): TauB [K10831; EC 7.6.2.7]
ssuA (PANA_2242): SsuA [K15553]
ssuA (PANA_1377): SsuA [K15553]
ssuD (PANA_1376): SsuD [K15554]
ssuB (PANA_1375): SsuB [K15555; EC 7.6.2.14]
modA (PANA_1207): ModA [K02020]
modA (PANA_0231): ModA [K02020]
modA (PANA_0058): ModA [K02020]
modB (PANA_1208): ModB [K02018]
modC (PANA_1209): ModC [K02017; EC 7.3.2.5]
modF (PANA_1204): ModF [K05776]
potD (PANA_3314): PotD [K02012]
modB (PANA_3313): ModB [K02011]
fbpC (PANA_3315): FbpC [K02010; EC 7.2.2.7]
tbpA (PANA_0694): TbpA [K02064]
thiP (PANA_0693): ThiP [K02063]
thiQ (PANA_0692): ThiQ [K02062; EC 7.6.2.15]
potF (PANA_1314): PotF [K11073]
potI (PANA_1317): PotI [K11074]
potH (PANA_1316): PotH [K11075]
potG (PANA_1315): PotG [K11076; EC 7.6.2.16]
proX (PANA_2995): ProX [K02002]
proW (PANA_2994): ProW [K02001]
proV (PANA_2993): ProV [K02000; EC 7.6.2.9]
opuCC (PANA_1971): OpuCC [K05845]
yehZ (PANA_1250): YehZ [K05845]
yehW (PANA_1970): YehW [K05846]
opuCB (PANA_1972): OpuCB [K05846]
yehY (PANA_1251): YehY [K05846]
yehW (PANA_1253): YehW [K05846]
yehX (PANA_1252): YehX [K05847; EC 7.6.2.9]
opuBA (PANA_1973): OpuBA [K05847; EC 7.6.2.9]
malE (PANA_1911): MalE [K10108]
malF (PANA_1910): MalF [K10109]
malG (PANA_1909): MalG [K10110]
malK (PANA_1912): MalK [K10111; EC 7.5.2.-]
lacK (PANA_0317): LacK [K10111; EC 7.5.2.-]
msmE (PANA_0319): MsmE [K10117]
yurN (PANA_0320): YurN [K10118]
araQ (PANA_0321): AraQ [K10119]
yrbC (PANA_0435): YrbC [K07323]
yrbD (PANA_0434): YrbD [K02067]
yrbE (PANA_0433): YrbE [K02066]
yrbB (PANA_0436): YrbB [K07122]
yrbF (PANA_0432): YrbF [K02065]
rbsB (PANA_0004): RbsB [K10439]
rbsB (PANA_0509): RbsB [K10439]
rbsB (PANA_2382): RbsB [K10439]
PANA_0367: Hypothetical Protein [K10439]
rbsB (PANA_1873): RbsB [K10439]
rbsC (PANA_0005): RbsC [K10440]
rbsC (PANA_2383): RbsC [K10440]
rbsC (PANA_0368): RbsC [K10440]
rbsC (PANA_1875): RbsC [K10440]
rbsC (PANA_0506): RbsC [K10440]
rbsA (PANA_1874): RbsA [K10441; EC 7.5.2.7]
rbsA (PANA_0507): RbsA [K10441; EC 7.5.2.7]
rbsA (PANA_0006): RbsA [K10441; EC 7.5.2.7]
rbsA (PANA_0369): RbsA [K10441; EC 7.5.2.7]
rbsA (PANA_2384): RbsA [K10441; EC 7.5.2.7]
rbsD (PANA_0008): RbsD [K06726; EC 5.4.99.62]
araF (PANA_1825): AraF [K10537]
araH (PANA_1827): AraH [K10538]
araG (PANA_1826): AraG [K10539; EC 7.5.2.12]
ytfQ (PANA_1789): YtfQ [K23508]
yjfF (PANA_1792): YjfF [K23509]
ytfT (PANA_1791): YtfT [K23509]
ytfR (PANA_1790): YtfR [K10820; EC 7.5.2.9]
mglB (PANA_2541): MglB [K10540]
mglC (PANA_2539): MglC [K10541]
mglA (PANA_2540): MglA [K10542; EC 7.5.2.11]
xylF (PANA_0040): XylF [K10543]
xylH (PANA_0042): XylH [K10544]
xylG (PANA_0041): XylG [K10545; EC 7.5.2.10]
rbsB (PANA_1667): RbsB [K17202]
rbsC (PANA_1670): RbsC [K17203]
rbsA (PANA_1669): RbsA [K17204]
mocB (PANA_2421): MocB [K17213]
rbsC (PANA_2419): RbsC [K17214]
mglA (PANA_2420): MglA [K17215]
malE (PANA_2713): MalE [K17237]
ugpA (PANA_2712): UgpA [K17238]
ycjP (PANA_2711): YcjP [K17239]
lacK (PANA_2710): LacK [K17240]
ugpB (PANA_4093): UgpB [K05813]
ugpB (PANA_3715): UgpB [K05813]
yurN (PANA_4092): YurN [K05814]
ugpA (PANA_3714): UgpA [K05814]
araQ (PANA_4091): AraQ [K05815]
ugpE (PANA_3713): UgpE [K05815]
malK (PANA_4094): MalK [K05816; EC 7.6.2.10]
ugpC (PANA_3712): UgpC [K05816; EC 7.6.2.10]
sphX (PANA_0955): SphX [K02040]
pstS (PANA_0032): PstS [K02040]
pstC (PANA_2831): PstC [K02037]
pstC (PANA_0033): PstC [K02037]
pstA1 (PANA_2830): PstA1 [K02038]
pstA (PANA_0034): PstA [K02038]
pstB1 (PANA_2829): PstB1 [K02036; EC 7.3.2.1]
pstB (PANA_0035): PstB [K02036; EC 7.3.2.1]
phnD (PANA_2388): PhnD [K02044]
phnE (PANA_2386): PhnE [K02042]
ptxC (PANA_2387): PtxC [K02042]
phnC (PANA_2389): PhnC [K02041; EC 7.3.2.2]
argT (PANA_2479): ArgT [K10013]
hisM (PANA_2660): HisM [K10015]
hisQ (PANA_2661): HisQ [K10016]
hisP (PANA_2659): HisP [K10017; EC 7.4.2.1]
argT (PANA_2662): ArgT [K10014]
artJ (PANA_1320): ArtJ [K09996]
artI (PANA_1323): ArtI [K09997]
artM (PANA_1321): ArtM [K09998]
artQ (PANA_1322): ArtQ [K09999]
artP (PANA_1324): ArtP [K10000; EC 7.4.2.1]
gltI (PANA_1135): GltI [K10001]
gltK (PANA_1133): GltK [K10002]
gltJ (PANA_1134): GltJ [K10003]
gltL (PANA_1132): GltL [K10004; EC 7.4.2.1]
occT (PANA_1272): OccT [K10018]
occM (PANA_1274): OccM [K10019]
occQ (PANA_1273): OccQ [K10020]
hisP (PANA_1275): HisP [K10021; EC 7.4.2.1]
yhdW (PANA_3578): YhdW [K09969]
yhdX (PANA_3579): YhdX [K09970]
yhdY (PANA_3580): YhdY [K09971]
yhdZ (PANA_3581): YhdZ [K09972; EC 7.4.2.1]
fliY (PANA_2261): FliY [K02424]
yecS (PANA_2260): YecS [K10009]
yecC (PANA_2259): YecC [K10010; EC 7.4.2.1]
livK (PANA_3720): LivK [K01999]
livH (PANA_3719): LivH [K01997]
livM (PANA_3718): LivM [K01998]
livG (PANA_3717): LivG [K01995]
livF (PANA_3716): LivF [K01996]
metQ (PANA_0820): MetQ [K02073]
metQ (PANA_3975): MetQ [K02073]
metI (PANA_0821): MetI [K02072]
metN (PANA_0822): MetN [K02071]
amiC (PANA_0644): AmiC [K11959]
braD (PANA_0643): BraD [K11960]
livM (PANA_0642): LivM [K11961]
braF (PANA_0641): BraF [K11962]
braG (PANA_0640): BraG [K11963]
braG (PANA_1218): BraG [K11963]
oppA (PANA_1079): OppA [K15580]
oppA (PANA_2087): OppA [K15580]
mppA (PANA_2016): MppA [K15580]
oppB (PANA_2086): OppB [K15581]
oppC (PANA_2085): OppC [K15582]
oppD (PANA_2084): OppD [K15583]
oppF (PANA_2083): OppF [K10823]
dppA (PANA_0121): DppA [K12368]
dppA (PANA_1983): DppA [K12368]
dppB (PANA_0122): DppB [K12369]
dppC (PANA_0123): DppC [K12370]
dppD (PANA_0124): DppD [K12371]
dppF (PANA_0125): DppF [K12372]
sapA (PANA_2030): SapA [K19226]
sapB (PANA_2031): SapB [K19227]
sapC (PANA_2032): SapC [K19228]
sapD (PANA_2033): SapD [K19229]
sapF (PANA_2034): SapF [K19230]
yliB (PANA_1297): YliB [K13889]
yliB (PANA_4043): YliB [K13889]
yliC (PANA_1298): YliC [K13890]
yliC (PANA_4044): YliC [K13890]
yliD (PANA_4045): YliD [K13891]
yliD (PANA_1299): YliD [K13891]
yliA (PANA_1296): YliA [K13892]
yliA (PANA_4042): YliA [K13892]
yejA (PANA_2570): YejA [K13893]
yejB (PANA_2571): YejB [K13894]
yejE (PANA_2572): YejE [K13895]
yejF (PANA_2573): YejF [K13896]
fhuD (PANA_0777): FhuD [K23227]
fhuB (PANA_0778): FhuB [K23228]
fhuC (PANA_0776): FhuC [K10829; EC 7.2.2.16]
btuF (PANA_0782): BtuF [K06858]
btuC (PANA_1702): BtuC [K06073]
btuD (PANA_1704): BtuD [K06074; EC 7.6.2.8]
znuA (PANA_2197): ZnuA [K09815]
znuB (PANA_2199): ZnuB [K09816]
znuC (PANA_2198): ZnuC [K09817; EC 7.2.2.20]
yfeA (PANA_4200): YfeA [K11604]
yfeC (PANA_4202): YfeC [K11605]
yfeD (PANA_4203): YfeD [K11606]
yfeB (PANA_4201): YfeB [K11607]
wzm (PANA_2490): Wzm [K09690]
abcA (PANA_2489): AbcA [K09691; EC 7.5.2.14]
lolC (PANA_1505): LolC [K09808]
lolE (PANA_1507): LolE [K09808]
lolD (PANA_1506): LolD [K09810; EC 7.6.2.-]
ccmD (PANA_2702): CcmD [K02196]
ccmC (PANA_2703): CcmC [K02195]
ccmB (PANA_2704): CcmB [K02194]
ccmA (PANA_2705): CcmA [K02193; EC 7.6.2.5]
yjgP (PANA_0498): YjgP [K07091]
yjgQ (PANA_0499): YjgQ [K11720]
yhbG (PANA_0426): YhbG [K06861; EC 7.5.2.5]
ftsX (PANA_3723): FtsX [K09811]
ftsE (PANA_3724): FtsE [K09812]
msbA (PANA_1357): MsbA [K11085; EC 7.5.2.6]
mdlA (PANA_1006): MdlA [K18889]
mdlB (PANA_1007): MdlB [K18890]
msbA (PANA_3794): MsbA [K18893]
cyaB (PANA_2604): CyaB [K12541]
cydC (PANA_1337): CydC [K16012]
cydD (PANA_1338): CydD [K16013]
yojI (PANA_2598): YojI [K06159]
yddA (PANA_2587): YddA [K02471]

Name of this pathway: ABC transporters - Pantoea ananatis LMG 20103
KEGG pathway pam02010
Class: Environmental Information Processing > Membrane transport
